Photosynthesis in an organism or community that the file does not name
Subsystem of ModelinRefCondition_mgdg160_c (bgoli/cbmpy-dev), a genome-scale metabolic model of an organism or community that the file does not name. It holds 11 reactions.
The model file names no subsystems; reactions are grouped by the subsystem or pathway that their identifiers have in BiGG, VMH, KEGG or MetaCyc, so a group may be only a fragment of its pathway.

- H+ + 0.5 O2 + NADPH -> H2O + NADP+ in the cytosol. Mehler reaction (EC 1.6.3.2), no gene assigned.
- 2 Ferrocytochrome c6 [thylakoid lumen] + 2 Oxidized ferredoxin [cytosol] + 2 Photon [cytosol] -> 2 Ferricytochrome c6 [thylakoid lumen] + 2 Reduced ferredoxin [cytosol]. photosystem I (ferrocytochrome), no gene assigned.
- H+ + NADP+ + 2 Reduced ferredoxin <-> NADPH + 2 Oxidized ferredoxin in the cytosol. ferredoxin---NADP+ reductase (EC 1.18.1.2), no gene assigned.
- 2 Plastocyanin(Cu+) [thylakoid lumen] + 2 Oxidized ferredoxin [cytosol] + 2 Photon [cytosol] -> 2 Plastocyanin(Cu2+) [thylakoid lumen] + 2 Reduced ferredoxin [cytosol]. photosystem I (plastocyanin), no gene assigned.
- 2 H+ [cytosol] + Plastoquinone [thylakoid lumen] + 2 Reduced ferredoxin [cytosol] -> Plastoquinol [thylakoid lumen] + 2 Oxidized ferredoxin [cytosol]. Cyclic Electron Flow, no gene assigned.
- Plastoquinol + 0.5 O2 -> Plastoquinone + H2O in the thylakoid lumen. cytochrome oxidase bd (plastocianine-8_ 2 protons) (lumen), no gene assigned.
- 2 H+ [cytosol] + Plastoquinone [thylakoid lumen] + H2O [thylakoid lumen] + 2 Photon [cytosol] -> 2 H+ [thylakoid lumen] + Plastoquinol [thylakoid lumen] + 0.5 O2 [thylakoid lumen]. photosystem II, no gene assigned.
- 2 H+ [cytosol] + Plastoquinol [thylakoid lumen] + 2 Plastocyanin(Cu2+) [thylakoid lumen] -> 4 H+ [thylakoid lumen] + Plastoquinone [thylakoid lumen] + 2 Plastocyanin(Cu+) [thylakoid lumen]. cytochrome b6/f complex, no gene assigned.
- 4 H+ [cytosol] + 2 Plastocyanin(Cu+) [thylakoid lumen] + 0.5 O2 [thylakoid lumen] -> 2 H+ [thylakoid lumen] + 2 Plastocyanin(Cu2+) [thylakoid lumen] + H2O [thylakoid lumen]. cytochrome c oxidase, synechocystis (2 protons), no gene assigned.
- 2 H+ [cytosol] + 2 Ferricytochrome c6 [thylakoid lumen] + Plastoquinol [thylakoid lumen] -> 4 H+ [thylakoid lumen] + 2 Ferrocytochrome c6 [thylakoid lumen] + Plastoquinone [thylakoid lumen]. cytochrome b6/f complex, no gene assigned.
- 4 H+ [cytosol] + 2 Ferrocytochrome c6 [thylakoid lumen] + 0.5 O2 [thylakoid lumen] -> 2 H+ [thylakoid lumen] + 2 Ferricytochrome c6 [thylakoid lumen] + H2O [thylakoid lumen]. cytochrome c oxidase, synechocystis (2 protons), no gene assigned.